# Triacylglycerol Degradation TG(18:0/18:3(6Z,9Z,12Z)/22:1(13Z)) (SMP0012683, PW013546)

Organism: Arabidopsis thaliana
Category: Metabolite Pathway / Metabolic

## Description
In higher plants, the primary seed storage reserve is triacylglycerol rather than carbohydrates. Thus, triacylglycerol degradation is an important pathway from which plants obtain energy for growth. First, triacylglycerol lipase, an enzyme localized to the oil body (storage vacuole) membrane, catalyzes the conversion of a triglyceride into a 1,2-diglyceride. Second, the predicted enzyme diglyceride lipase (coloured orange in the image) is theorized to catalyze the conversion of a 1,2-diglyceride iinto a 2-acylglycerol. Third, a 2-acylglycerol is spontaneously converted into a 1-monoglyceride. Fourth, acylhydrolase catalyzes the conversion of a 1-monoglyceride into glycerol. Fifth, glycerol kinase catalyzes the conversion of glycerol into glycerol 3-phosphate. Sixth, glycerol-3-phosphate dehydrogenase (coloured dark green in the image), localized to the mitochondrial inner membrane, catalyzes the conversion of glycerol 3-phosphate into glycerone phosphate.

## Reactions and transport
1. Water + TG(18:0/18:3(6Z,9Z,12Z)/22:1(13Z)) => DG(18:0/18:3(6Z,9Z,12Z)/0:0) + Hydrogen Ion + Erucic acid; enzyme: triacylglycerol lipase (SDP1); EC 3.1.1.3
2. Water + DG(18:0/18:3(6Z,9Z,12Z)/0:0) => MG(0:0/18:3(6Z,9Z,12Z)/0:0) + Stearic acid + Hydrogen Ion; enzyme: diglyceride lipase (?); EC 3.1.1.34/3.1.1.79
3. MG(0:0/18:3(6Z,9Z,12Z)/0:0) => MG(18:3(6Z,9Z,12Z)/0:0/0:0); spontaneous
4. Water + MG(18:3(6Z,9Z,12Z)/0:0/0:0) => Glycerol + Gamma-Linolenic acid + Hydrogen Ion; enzyme: acylhydrolase (DSEL); EC 3.1.1.23
5. Glycerol + Adenosine triphosphate <=> Adenosine diphosphate + Hydrogen Ion + Glycerol 3-phosphate; enzyme: glycerol kinase (NHO1); EC 2.7.1.30
6. Transport: Glycerol 3-phosphate [Cytosol] => Glycerol 3-phosphate [Mitochondrial Inner Membrane]; transporter: glycerol 3-phosphate transporter (?)
7. Glycerol 3-phosphate + an electron-transfer quinone => Glycerone phosphate + electron-transfer quinol; enzyme: glycerol-3-phosphate dehydrogenase (SDP6); EC 1.1.5.3

## Linked pathways
diacylglycerol and triacylglycerol biosynthesis via TG(18:0/18:3(6Z,9Z,12Z)/22:1(13Z))

## Proteins
glycerol kinase (NHO1, Q9M8L4); acylhydrolase (DSEL, O49523); glycerol 3-phosphate transporter (?, Z0Z000); glycerol-3-phosphate dehydrogenase (SDP6, Q9SS48); diglyceride lipase (?, Z0Z000); triacylglycerol lipase (SDP1, Q9LZA6)

## Metabolites
Adenosine diphosphate; Adenosine triphosphate; DG(18:0/18:3(6Z,9Z,12Z)/0:0); Erucic acid; Gamma-Linolenic acid; Glycerol; Glycerol 3-phosphate; Glycerone phosphate; Hydrogen Ion; MG(0:0/18:3(6Z,9Z,12Z)/0:0); MG(18:3(6Z,9Z,12Z)/0:0/0:0); Stearic acid; TG(18:0/18:3(6Z,9Z,12Z)/22:1(13Z)); Water; an electron-transfer quinone; electron-transfer quinol

## References
PMID 22303259, PMID 21477884, PMID 14756771, PMID 12586344, PMID 11130712, PMID 27862469, PMID 11130713